Exchange and demand reactions in Saccharomyces cerevisiae S288C
Subsystem of wProt1_new (hongzhonglu/digital_cell_course), a genome-scale metabolic model of Saccharomyces cerevisiae S288C. It holds 475 reactions.

Boundary reactions, extracellular space, leaves the system: (1->3)-beta-D-glucan; (R)-carnitine; (R)-lactate; (R)-mevalonate; (R)-pantothenate; (R,R)-2,3-butanediol; (S)-3-methyl-2-oxopentanoate; (S)-lactate; (S)-malate; 1-(sn-glycero-3-phospho)-1D-myo-inositol; 1-acylglycerophosphocholine; 2'-deoxyadenosine; 2'-deoxyguanosine; 2'-deoxyinosine; 2'-deoxyuridine; 2-isopropylmalate; 2-methylbutanal; 2-methylbutanol; 2-methylbutyl acetate; 2-oxoglutarate; 2-phenylethanol; 3-methylbutanal; 4-aminobenzoate; 5-aminolevulinate; 5-formyltetrahydrofolic acid; 7,8-diaminononanoate; 8-amino-7-oxononanoate; 9H-xanthine; acetaldehyde; acetate; adenine; adenosine 3',5'-bismonophosphate; adenosine; allantoate; allantoin; trehalose; alpha-D-glucosamine 6-phosphate; ammonium; biotin; carbon dioxide; choline; citrate; cytidine; cytosine; D-arabinose; D-fructose; D-galactose; D-galacturonate; D-glucitol; D-mannose; D-ribose; D-xylose; decanoate; deoxycytidine; dTTP; episterol; ergosterol; ethanol; ethanolamine; ethyl acetate; fecosterol; FMN; folate; formate; fumarate; gamma-aminobutyrate; glutathione disulfide; glutathione; glycerol; L-glycine; glycolaldehyde; glyoxylate; guanine; guanosine; H+; hexadecanal; hypoxanthine; indol-3-ylacetaldehyde; inosine; iron(2+); isoamyl acetate; isoamylol; isobutanol; isobutyl acetate; isobutyraldehyde; L-alanine; L-arabinitol; L-arabinose; L-arginine; L-asparagine; L-aspartate; L-cysteine; L-glucitol; L-glutamate; L-glutamine; L-histidine; L-homoserine; L-isoleucine; L-leucine; L-lysine; L-methionine; L-phenylalanine; L-proline; L-serine; L-sorbose; L-threonine; L-tryptophan; L-tyrosine; L-valine; lanosterol; laurate; maltose; myo-inositol; N,N'-diformyldityrosine; nicotinate; NMN; octanoate; ornithine; oxaloacetate; palmitate; palmitoleate; pectin; phenethyl acetate; phenylacetaldehyde; phosphate; potassium; putrescine; pyridoxine; pyruvate; riboflavin; S-adenosyl-L-methionine; S-methyl-L-methionine; sn-glycero-3-phosphocholine; sodium; spermidine; spermine; stearate; succinate; sucrose; sulphate; sulphite; taurine; TDP; thiamine; TMP; thymidine; tryptophol; uracil; urea; uridine.
Boundary reactions, extracellular space, leaves the system: H2O; xanthosine; xylitol; zymosterol; 14-demethyllanosterol; ergosta-5,7,22,24(28)-tetraen-3beta-ol; butyrate; hexanoate; oleate; myristate; raffinose; melibiose; cysteamine; methanol; Ala-Gly; 3-oxalomalate(3-); 6-O-alpha-D-glucopyranosyl-D-fructofuranose; 5-dehydro-D-gluconate; D-tagatose; turanose; D-glucose 6-phosphate; alpha-maltotriose; D-glucose 1-phosphate; methyl alpha-D-glucopyranoside; D-Glucosamine; glycerone; Ala-Gln; Ala-Leu; Gly-Gln; Ala-His; Gly-Asn; Ala-Glu; Gly-Met; Ala-Asp; Gly-Glu; Ala-Thr; Met-Ala; L-citrulline; 2-aminobutanoate; choline phosphate; glycerol 1-phosphate; 2-phospho-D-glyceric acid; GMP; 3-phospho-serine; O-phosphonatooxy-D-serine(2-); diphosphate; triphosphate; phosphoenolpyruvate; N(omega)-phospho-L-arginine; carbamoyl phosphate; O-phosphoethanolamine; cysteamine S-phosphate; guanosine 2'-monophosphate; glycerol 2-phosphate(2-); 3'-GMP; 2-phosphoglycolate; 6-phospho-D-gluconate; D-mannose 6-phosphate; 2',3'-cyclic GMP; O(4)-phospho-L-tyrosine; O-phospho-L-threonine; 3-phosphonato-D-glycerate(3-); adenosine 2'-phosphate; 3'-AMP; 2',3'-cyclic AMP; D-mannose 1-phosphate; AMP; N(alpha)-acetyl-L-methionine; L-Methionine S-oxide; 3-sulfino-L-alanine; N-acetyl-L-cysteine; L-cysteate; 2-hydroxyethane-1-sulfonate; acetoacetate; N-acetyl-L-glutamate; UMP; CMP; thymidine 5'-monophosphate; thymidine 3'-monophosphate; cytidine 2'-phosphate; uridine 2'-phosphate; 3'-UMP; 2',3'-cyclic CMP; 2',3'-cyclic UMP.
Boundary reactions, extracellular space, closed by default: D-glucose; oxygen; (1->3)-beta-D-glucan; (R)-carnitine; (R)-lactate; (R)-mevalonate; (R)-pantothenate; (R,R)-2,3-butanediol; (S)-3-methyl-2-oxopentanoate; (S)-lactate; (S)-malate; 1-(sn-glycero-3-phospho)-1D-myo-inositol; 1-acylglycerophosphocholine; 2'-deoxyadenosine; 2'-deoxyguanosine; 2'-deoxyinosine; 2'-deoxyuridine; 2-isopropylmalate; 2-methylbutanal; 2-methylbutanol; 2-methylbutyl acetate; 2-oxoglutarate; 2-phenylethanol; 3-methylbutanal; 4-aminobenzoate; 5-aminolevulinate; 5-formyltetrahydrofolic acid; 7,8-diaminononanoate; 8-amino-7-oxononanoate; 9H-xanthine; acetaldehyde; acetate; adenine; adenosine 3',5'-bismonophosphate; adenosine; allantoate; allantoin; trehalose; alpha-D-glucosamine 6-phosphate; biotin; carbon dioxide; choline; citrate; cytidine; cytosine; D-arabinose; D-fructose; D-galactose; D-galacturonate; D-glucitol; D-mannose; D-ribose; D-xylose; decanoate; deoxycytidine; dTTP; episterol; ergosterol; ethanol; ethanolamine; ethyl acetate; fecosterol; FMN; folate; formate; fumarate; gamma-aminobutyrate; glutathione disulfide; glutathione; glycerol; L-glycine; glycolaldehyde; glyoxylate; guanine; guanosine; hexadecanal; hypoxanthine; indol-3-ylacetaldehyde; inosine; isoamyl acetate; isoamylol; isobutanol; isobutyl acetate; isobutyraldehyde; L-alanine; L-arabinitol; L-arabinose; L-arginine; L-asparagine; L-aspartate; L-cysteine; L-glucitol; L-glutamate; L-glutamine; L-histidine; L-homoserine; L-isoleucine; L-leucine; L-lysine; L-methionine; L-phenylalanine; L-proline; L-serine; L-sorbose; L-threonine; L-tryptophan; L-tyrosine; L-valine; lanosterol; laurate; maltose; myo-inositol; N,N'-diformyldityrosine; nicotinate; NMN; octanoate; ornithine; oxaloacetate; palmitate; palmitoleate; pectin; phenethyl acetate; phenylacetaldehyde; potassium; putrescine; pyridoxine; pyruvate; riboflavin; S-adenosyl-L-methionine; S-methyl-L-methionine; sn-glycero-3-phosphocholine; sodium; spermidine; spermine; stearate; succinate; sucrose; sulphite; taurine; TDP; thiamine; TMP; thymidine; tryptophol; uracil; urea; uridine; xanthosine; xylitol; zymosterol.
Boundary reactions, extracellular space, closed by default: 14-demethyllanosterol; ergosta-5,7,22,24(28)-tetraen-3beta-ol; butyrate; hexanoate; oleate; myristate; raffinose; melibiose; cysteamine; methanol; Ala-Gly; 3-oxalomalate(3-); 6-O-alpha-D-glucopyranosyl-D-fructofuranose; 5-dehydro-D-gluconate; D-tagatose; turanose; D-glucose 6-phosphate; alpha-maltotriose; D-glucose 1-phosphate; methyl alpha-D-glucopyranoside; D-Glucosamine; glycerone; Ala-Gln; Ala-Leu; Gly-Gln; Ala-His; Gly-Asn; Ala-Glu; Gly-Met; Ala-Asp; Gly-Glu; Ala-Thr; Met-Ala; L-citrulline; 2-aminobutanoate; choline phosphate; glycerol 1-phosphate; 2-phospho-D-glyceric acid; GMP; 3-phospho-serine; O-phosphonatooxy-D-serine(2-); diphosphate; triphosphate; phosphoenolpyruvate; N(omega)-phospho-L-arginine; carbamoyl phosphate; O-phosphoethanolamine; cysteamine S-phosphate; guanosine 2'-monophosphate; glycerol 2-phosphate(2-); 3'-GMP; 2-phosphoglycolate; 6-phospho-D-gluconate; D-mannose 6-phosphate; 2',3'-cyclic GMP; O(4)-phospho-L-tyrosine; O-phospho-L-threonine; 3-phosphonato-D-glycerate(3-); adenosine 2'-phosphate; 3'-AMP; 2',3'-cyclic AMP; D-mannose 1-phosphate; AMP; N(alpha)-acetyl-L-methionine; L-Methionine S-oxide; 3-sulfino-L-alanine; N-acetyl-L-cysteine; L-cysteate; 2-hydroxyethane-1-sulfonate; acetoacetate; N-acetyl-L-glutamate; UMP; CMP; thymidine 5'-monophosphate; thymidine 3'-monophosphate; cytidine 2'-phosphate; uridine 2'-phosphate; 3'-UMP; 2',3'-cyclic CMP; 2',3'-cyclic UMP.
Boundary reactions, cytosol, leaves the system: biomass.
Boundary reactions, extracellular space, enters the system: ammonium; D-glucose; H+; iron(2+); oxygen; phosphate; sulphate; H2O.
Boundary reactions, cytosol, closed by default: biomass.
Boundary reactions, cytosol, enters the system: prot_pool.